One subsystem of filtered-Reactions.tbl (DriesClose/Validation-PaRMMoSaHN), a genome-scale metabolic model of an organism or community that the file does not name: 3 reactions and 2 genes.

reaction | equation | compartment | EC | gene rule | PMID
Cysteine hydrogen-sulfide-lyase (adding HCN) | HCN + Cysteine <=> H+ + H2S + L-3-Cyanoalanine | cytosol | 4.4.1.9 | MAHDIM_02975 or MAHDIM_04660 | -
L-cysteine hydrogen-sulfide-lyase (adding HCN) | L-Cysteine + HCN => H+ + H2S + L-3-Cyanoalanine | cytosol | 4.4.1.9 | MAHDIM_02975 or MAHDIM_04660 | -
Cysteine hydrogen-sulfide-lyase (adding HCN) | HCN + D-Cysteine => H+ + H2S + L-3-Cyanoalanine | cytosol | 4.4.1.9 | MAHDIM_02975 or MAHDIM_04660 | -

Genes: MAHDIM_02975, MAHDIM_04660

Subsystem: cyanide detoxification I